One subsystem of P3_H5 (Mvgnu/glyclact), a genome-scale metabolic model of an organism or community that the file does not name: 14 reactions and 10 genes.
The model file names no subsystems; reactions are grouped by the subsystem or pathway that their identifiers have in BiGG, VMH, KEGG or MetaCyc, so a group may be only a fragment of its pathway.

1. 4-(2-Aminoethyl)-1,2-benzenediol:oxygen oxidoreductase(deaminating)(flavin-containing), EC 1.4.3.21, 1.4.3.4, 1.4.9.2, 1.4.99.4
   Dopamine + H2O + O2 => 3,4-Dihydroxyphenylacetaldehyde + Hydrogen peroxide + Ammonium  (periplasm)
   Genes: GLKHGKOO_01735

2. Allantoinase, EC 3.5.2.5
   Allantoin + H2O => Allantoate + H+  (cytosol)

3. ANDO1
   Anthranilate + Nicotinamide adenine dinucleotide - reduced + O2 + 2 H+ => Catechol + CO2 + Nicotinamide adenine dinucleotide + Ammonia  (cytosol)
   Genes: GLKHGKOO_03314

4. ANDO2
   Anthranilate + Nicotinamide adenine dinucleotide phosphate - reduced + O2 + 2 H+ => Catechol + CO2 + Nicotinamide adenine dinucleotide phosphate + Ammonia  (cytosol)
   Genes: GLKHGKOO_03314

5. Carbamate kinase, EC 2.7.2.2
   ATP + CO2 + Ammonium <=> ADP + Carbamoyl phosphate + 2 H+  (cytosol)
   Genes: GLKHGKOO_02740 or GLKHGKOO_03688

6. NADH:flavorubredoxin oxidoreductase, EC 1.7.1.14
   H+ + Nicotinamide adenine dinucleotide - reduced + 2 Nitric oxide => H2O + Nitrous oxide + Nicotinamide adenine dinucleotide  (cytosol)
   Genes: GLKHGKOO_00566 or (GLKHGKOO_00565 and GLKHGKOO_00566)

7. Nitrous oxide reductase (nadh), EC 1.7.99.6
   H+ + Nitrous oxide + Nicotinamide adenine dinucleotide - reduced => H2O + Nitrogen + Nicotinamide adenine dinucleotide  (cytosol)
   Genes: GLKHGKOO_00970

8. Nitric oxide dioxygenase, EC 1.14.12.17
   Nicotinamide adenine dinucleotide - reduced + 2 Nitric oxide + 2 O2 => H+ + Nicotinamide adenine dinucleotide + 2 Nitrate  (cytosol)
   Genes: GLKHGKOO_03451

9. Nitric oxide dioxygenase, EC 1.14.12.17
   Nicotinamide adenine dinucleotide phosphate - reduced + 2 Nitric oxide + 2 O2 => H+ + Nicotinamide adenine dinucleotide phosphate + 2 Nitrate  (cytosol)
   Genes: GLKHGKOO_03451

10. Phenethylamine oxidase, EC 1.4.3.21, 1.4.3.22, 1.4.3.4, 1.4.3.6
   H2O + O2 + Phenethylamine => Hydrogen peroxide + Ammonium + Phenylacetaldehyde  (periplasm)
   Genes: GLKHGKOO_01735

11. Tyramine:oxygen oxidoreductase(deaminating)(flavin-containing) (periplasm), EC 1.4.3.21, 1.4.3.22, 1.4.3.4, 1.4.9.2, 1.4.99.4
   H2O + O2 + Tyramine => 4-Hydroxyphenylacetaldehyde + Hydrogen peroxide + Ammonium  (periplasm)
   Genes: GLKHGKOO_01735

12. Ureidoglycolate hydrolase, EC 3.5.1.116, 3.5.3.19
   H2O + 2 H+ + (-)-Ureidoglycolate => CO2 + Glyoxylate + 2 Ammonium  (cytosol)

13. Urea carboxylase, EC 6.3.4.6
   ATP + Bicarbonate + Urea <=> ADP + Allophanate + H+ + Phosphate  (cytosol)
   Genes: GLKHGKOO_03953

14. Allophanate hydrolase, EC 3.5.1.54
   Allophanate + H2O + 3 H+ => 2 CO2 + 2 Ammonium  (cytosol)
   Genes: GLKHGKOO_03952 or GLKHGKOO_03953 or (GLKHGKOO_03952 and GLKHGKOO_03953)

Genes: GLKHGKOO_01735, GLKHGKOO_03952, GLKHGKOO_03953, GLKHGKOO_03314, GLKHGKOO_02740, GLKHGKOO_03688, GLKHGKOO_00970, GLKHGKOO_00566, GLKHGKOO_00565, GLKHGKOO_03451

Subsystem: Nitrogen metabolism